One subsystem of Gut microbiome atlas model msp_0985, a genome-scale metabolic model of [Mycoplasma] sp. CAG:472 (metagenomic species pangenome msp_0985): 10 reactions.
The model file names no subsystems; reactions are grouped by the subsystem or pathway that their identifiers have in BiGG, VMH, KEGG or MetaCyc, so a group may be only a fragment of its pathway.

1. (R)-Mevalonate:NAD+ oxidoreductase (CoA-acetylating), EC 1.1.1.88
   2 NAD + CoA + Mevalonic acid <=> 2 NADH + 2 H+ + HMG-CoA  (cytosol)

2. ATP:(R)-5-phosphomevalonate phosphotransferase, EC 2.7.4.2
   ATP + 5-phosphomevalonate <=> ADP + 5-diphosphomevalonate  (cytosol)

3. ATP:(R)-5-diphosphomevalonate carboxy-lyase (dehydrating), EC 4.1.1.33
   ATP + 5-diphosphomevalonate => ADP + Phosphate + CO2 + Isopentenyldiphosphate  (cytosol)

4. Isopentenyl-diphosphate delta3-delta2-isomerase, EC 5.3.3.2
   Isopentenyldiphosphate <=> DMAPP  (cytosol)

5. Dimethylallyl-diphosphate:isopentenyl-diphosphate, EC 2.5.1.1, 2.5.1.10, 2.5.1.29
   Isopentenyldiphosphate + DMAPP => PPi + Geranyldiphosphate  (cytosol)

6. Geranyl-diphosphate:isopentenyl-diphosphate geranyltrans-transferase, EC 2.5.1.1, 2.5.1.10, 2.5.1.29
   Isopentenyldiphosphate + Geranyldiphosphate => PPi + Farnesyldiphosphate  (cytosol)

7. Hexaprenyl-pyrophosphate-synthase, EC 2.5.1.83
   3 Isopentenyldiphosphate + Farnesyldiphosphate => 3 PPi + all-trans-Hexaprenyl diphosphate  (cytosol)

8. di-trans,poly-cis-Decaprenyl-diphosphate:isopentenyl-diphosphate, EC 2.5.1.31
   7 Isopentenyldiphosphate + trans,trans,cis-Geranylgeranyl diphosphate => 7 PPi + Bactoprenyl diphosphate  (cytosol)

9. isopentenyl-diphosphate:NAD(P)+ oxidoreductase, EC 1.17.1.2
   NADPH + H+ + 1-Hydroxy-2-methyl-2-butenyl 4-diphosphate => H2O + NADP + Isopentenyldiphosphate  (cytosol)

10. 1-hydroxy-2-methyl-2-(E)-butenyl 4-diphosphate reductase (dmpp), EC 1.17.1.2
   NADH + H+ + 1-Hydroxy-2-methyl-2-butenyl 4-diphosphate => H2O + NAD + DMAPP  (cytosol)

Subsystem: Terpenoid backbone biosynthesis